Inositol phosphate metabolism in Clostridiales genomosp. BVAB3 (strain UPII9-5)
Subsystem of Path2Models BMID000000141527, a genome-scale metabolic model of Clostridiales genomosp. BVAB3 (strain UPII9-5). It holds 9 reactions and 7 genes.
The model assigns no subsystems; reactions are grouped by the KEGG pathway of their KEGG reaction, so a group may be only a fragment of its pathway. Arrows are two-way because the pipeline did not curate directions.

- glycerone phosphate <=> D-glyceraldehyde 3-phosphate in the intracellular. D-glyceraldehyde-3-phosphate aldose-ketose-isomerase (EC 5.3.1.1), encoded by HMPREF0868_0610.
- H2O + 1D-myo-inositol 3-phosphate(2-) <=> myo-inositol + phosphate in the intracellular. 1D-myo-Inositol 3-phosphate phosphohydrolase (EC 3.1.3.25), encoded by HMPREF0868_0647.
- H(+) + NADH(2-) + 2,4,6/3,5-pentahydroxycyclohexanone <=> myo-inositol + NAD(+) in the intracellular. myo-Inositol:NAD+ 2-oxidoreductase (EC 1.1.1.18), encoded by HMPREF0868_0020 or HMPREF0868_0021.
- H2O + 1D-myo-inositol 4-phosphate(2-) <=> myo-inositol + phosphate in the intracellular. 1D-myo-Inositol 4-phosphate phosphohydrolase (EC 3.1.3.25), encoded by HMPREF0868_0647.
- H2O + 1D-myo-inositol 1-phosphate(2-) <=> myo-inositol + phosphate in the intracellular. 1D-myo-Inositol 1-phosphate phosphohydrolase (EC 3.1.3.25), encoded by HMPREF0868_0647.
- H(+) + NADH(2-) + 2D-2,3,5/4,6-pentahydroxycyclohexanone <=> 1D-chiro-inositol + NAD(+) in the intracellular. D-chiro-inositol:NAD+ oxidoreductase (EC 1.1.1.18, 1.1.1.n6), encoded by HMPREF0868_0020 or HMPREF0868_0021.
- H(+) + 3D-3,5/4-trihydroxycyclohexane-1,2-dione + H2O <=> 2,4,6/3,5-pentahydroxycyclohexanone in the intracellular. 2,4,6/3,5-Pentahydroxycyclohexanone hydro-lyase (EC 4.2.1.44), encoded by HMPREF0868_0019.
- H(+) + 3D-3,5/4-trihydroxycyclohexane-1,2-dione + H2O <=> H(+) + 5-deoxy-D-glucuronate in the intracellular. 3D-(3,5/4)-Trihydroxycyclohexane-1,2-dione acylhydrolase (decyclizing) (EC 3.7.1.-, 3.7.1.n2), encoded by HMPREF0868_0023.
- 5-dehydro-2-deoxy-D-gluconate <=> 5-deoxy-D-glucuronate in the intracellular. 5-Deoxy-glucuranate isomerase (EC 5.3.1.-, 5.3.1.n1), encoded by HMPREF0868_0012.